Vitamin B6 metabolism in Synechocystis sp. PCC 6803 substr. GT-I
Subsystem of Path2Models BMID000000140861, a genome-scale metabolic model of Synechocystis sp. PCC 6803 substr. GT-I. It holds 15 reactions and 11 genes.
The model assigns no subsystems; reactions are grouped by the KEGG pathway of their KEGG reaction, so a group may be only a fragment of its pathway. Arrows are two-way because the pipeline did not curate directions.

1. Pyridoxamine-5'-phosphate:oxygen oxidoreductase (deaminating) (MNXR4532_i), EC 1.4.3.5
   H2O + pyridoxamine 5'-phosphate(1-) + dioxygen <=> NH4(+) + pyridoxal 5'-phosphate + hydrogen peroxide  (intracellular)
   Genes: SYNGTI_1728 or MetaCyc_GJOT_1751_MONOMER
   KEGG R00277

2. Pyridoxamine:oxygen oxidoreductase (deaminating) (MNXR14875_i), EC 1.4.3.5
   H2O + dioxygen + pyridoxaminium(1+) <=> NH4(+) + hydrogen peroxide + pyridoxal  (intracellular)
   Genes: SYNGTI_1728
   KEGG R01710

3. Pyridoxine:oxygen oxidoreductase (deaminating) (MNXR4540_i), EC 1.1.3.12, 1.4.3.5
   dioxygen + pyridoxine <=> hydrogen peroxide + pyridoxal  (intracellular)
   Genes: SYNGTI_1728
   KEGG R01711

4. Pyridoxine:NADP+ 4-oxidoreductase (MNXR6914_i), EC 1.1.1.65
   H(+) + pyridoxal + NADPH <=> pyridoxine + NADP(+)  (intracellular)
   Genes: SYNGTI_1728
   KEGG R01708

5. ATP:pyridoxine 5'-phosphotransferase (MNXR4539_i), EC 2.7.1.-, 2.7.1.35
   H(+) + pyridoxine 5'-phosphate(2-) + ADP <=> ATP + pyridoxine  (intracellular)
   KEGG R01909

6. ATP:pyridoxal 5'-phosphotransferase (MNXR4538_i), EC 2.7.1.35
   H(+) + pyridoxal 5'-phosphate + ADP <=> ATP + pyridoxal  (intracellular)
   KEGG R00174

7. Pyridoxine 5-phosphate:oxygen oxidoreductase (MNXR4138_i), EC 1.4.3.5
   dioxygen + pyridoxine 5'-phosphate(2-) <=> pyridoxal 5'-phosphate + hydrogen peroxide  (intracellular)
   Genes: SYNGTI_1728 or MetaCyc_GJOT_1751_MONOMER
   KEGG R00278

8. pyridoxine 5'-phosphate synthase (MNXR8716_i), EC 2.6.99.2
   H(+) + 2 H2O + pyridoxine 5'-phosphate(2-) + phosphate <=> 3-ammonio-2-oxopropyl phosphate(1-) + 1-deoxy-D-xylulose 5-phosphate(2-)  (intracellular)
   Genes: SYNGTI_0215 or MetaCyc_GJOT_216_MONOMER
   KEGG R05838

9. R07406 (MNXR60406_i), EC 1.1.1.262
   2 H(+) + (2S)-2-amino-3-oxo-4-(phosphonatooxy)butanoate <=> 3-ammonio-2-oxopropyl phosphate(1-) + CO(2)  (intracellular)
   KEGG R07406

10. ATP:pyridoxal 5'-phosphotransferase (MNXR4534_i), EC 2.7.1.35
   H(+) + pyridoxamine 5'-phosphate(1-) + ADP <=> ATP + pyridoxaminium(1+)  (intracellular)
   KEGG R02493

11. O-Phospho-4-hydroxy-L-threonine phospho-lyase (adding water) (MNXR239_i), EC 4.2.3.1
   H2O + 4-(phosphonooxy)-L-threonine <=> 4-hydroxy-L-threonine + phosphate  (intracellular)
   Genes: SYNGTI_1182 or SYNGTI_1707
   KEGG R05086

12. NAD-dependent threonine 4-phosphate dehydrogenase (MNXR56517_i), EC 1.1.1.262
   2 H(+) + NADH(2-) + (2S)-2-amino-3-oxo-4-(phosphonatooxy)butanoate <=> 4-(phosphonooxy)-L-threonine + NAD(+)  (intracellular)
   Genes: SYNGTI_2798 or MetaCyc_GJOT_2845_MONOMER
   KEGG R05681

13. 4-phospho-D-erythronate:NAD+ 2-oxidoreductase (MNXR4160_i), EC 1.1.1.290
   H(+) + NADH(2-) + (R)-3-hydroxy-2-oxo-4-(phosphonatoooxy)butanoate <=> 4-O-phosphonato-D-erythronate(3-) + NAD(+)  (intracellular)
   Genes: MetaCyc_GJOT_1318_MONOMER
   KEGG R04210

14. D-erythrose 4-phosphate:NAD+ oxidoreductase (MNXR1822_i), EC 1.2.1.72
   H2O + D-erythrose 4-phosphate(2-) + NAD(+) <=> 2 H(+) + NADH(2-) + 4-O-phosphonato-D-erythronate(3-)  (intracellular)
   Genes: MetaCyc_GJOT_2977_MONOMER
   KEGG R01825

15. O-Phospho-4-hydroxy-L-threonine:2-oxoglutarate aminotransferase (MNXR32039_i), EC 2.6.1.52
   2-oxoglutarate + 4-(phosphonooxy)-L-threonine <=> (R)-3-hydroxy-2-oxo-4-(phosphonatoooxy)butanoate + L-glutamate  (intracellular)
   Genes: MetaCyc_GJOT_1823_MONOMER
   KEGG R05085

Genes: SYNGTI_1728, MetaCyc_GJOT_1751_MONOMER, SYNGTI_1182, SYNGTI_1707, SYNGTI_2798, MetaCyc_GJOT_2845_MONOMER, SYNGTI_0215, MetaCyc_GJOT_216_MONOMER, MetaCyc_GJOT_1823_MONOMER, MetaCyc_GJOT_1318_MONOMER, MetaCyc_GJOT_2977_MONOMER